# Metabolic pathways - Streptomyces vinaceusdrappus (part 3 of 4)
KEGG pathway svq01100
Organism: Streptomyces vinaceusdrappus (Prokaryotes > Bacteria > Actinomycetota > Streptomyces)
Projected from a reference pathway through KEGG orthologs, so not all of it need apply to this organism.
Only part of this genome's gene assignments is listed here.

## Further reactions
* 3-Ketoglutaryl-[acp] methyl ester <=> 3-Hydroxyglutaryl-[acp] methyl ester. 3-Ketoglutaryl-[acp] methyl ester + NADPH + H+ <=> 3-Hydroxyglutaryl-[acp] methyl ester + NADP+ (R10116, EC 1.1.1.100). Catalysed by 3-oxoacyl-[acyl-carrier protein] reductase: N6Q81_20930.
* 3-Ketopimeloyl-[acp] methyl ester <=> 3-Hydroxypimeloyl-[acp] methyl ester. 3-Ketopimeloyl-[acp] methyl ester + NADPH + H+ <=> 3-Hydroxypimeloyl-[acp] methyl ester + NADP+ (R10120, EC 1.1.1.100). Catalysed by 3-oxoacyl-[acyl-carrier protein] reductase: N6Q81_20930.
* Guanosine <=> alpha-D-Ribose 1-phosphate. Guanosine + Orthophosphate <=> Guanine + alpha-D-Ribose 1-phosphate (R02147, EC 2.4.2.1). Catalysed by purine-nucleoside/S-methyl-5'-thioadenosine phosphorylase / adenosine deaminase: pgeF.
* GTP <=> 2,5-Diamino-6-(5-phospho-D-ribosylamino)pyrimidin-4(3H)-one. GTP + 4 H2O <=> Formate + 2,5-Diamino-6-(5-phospho-D-ribosylamino)pyrimidin-4(3H)-one + 2 Orthophosphate (R00425, EC 3.5.4.25). Catalysed by GTP cyclohydrolase II: ribA (N6Q81_29120); 3,4-dihydroxy 2-butanone 4-phosphate synthase / GTP cyclohydrolase II: N6Q81_06635.
* D-Ribulose 5-phosphate <=> L-3,4-Dihydroxybutan-2-one 4-phosphate. D-Ribulose 5-phosphate <=> L-3,4-Dihydroxybutan-2-one 4-phosphate + Formate (R07281, EC 4.1.99.12). Catalysed by 3,4-dihydroxy 2-butanone 4-phosphate synthase / GTP cyclohydrolase II: N6Q81_06635.
* 5-Amino-6-(1-D-ribitylamino)uracil + L-3,4-Dihydroxybutan-2-one 4-phosphate <=> 6,7-Dimethyl-8-(D-ribityl)lumazine. 5-Amino-6-(1-D-ribitylamino)uracil + L-3,4-Dihydroxybutan-2-one 4-phosphate <=> 6,7-Dimethyl-8-(D-ribityl)lumazine + 2 H2O + Orthophosphate (R04457, EC 2.5.1.78). Catalysed by 6,7-dimethyl-8-ribityllumazine synthase: ribH (N6Q81_06630).
* Aminoimidazole ribotide <=> 4-Amino-2-methyl-5-(phosphooxymethyl)pyrimidine. Aminoimidazole ribotide + S-Adenosyl-L-methionine <=> 4-Amino-2-methyl-5-(phosphooxymethyl)pyrimidine + 5'-Deoxyadenosine + L-Methionine + Formate + CO (R03472, EC 4.1.99.17). Catalysed by phosphomethylpyrimidine synthase: thiC (N6Q81_17315).
* L-Homocysteine <=> L-Methionine. 5-Methyltetrahydrofolate + L-Homocysteine <=> Tetrahydrofolate + L-Methionine (R00946, EC 2.1.1.13). Catalysed by 5-methyltetrahydrofolate--homocysteine methyltransferase: metH (N6Q81_07705).
* trans-Cinnamate <=> cis-3-(3-Carboxyethenyl)-3,5-cyclohexadiene-1,2-diol. trans-Cinnamate + Oxygen + NADH + H+ <=> cis-3-(3-Carboxyethenyl)-3,5-cyclohexadiene-1,2-diol + NAD+ (R06783, EC 1.14.12.19). Catalysed by 3-phenylpropionate/trans-cinnamate dioxygenase ferredoxin component: N6Q81_06400, N6Q81_09105.
* p-Tolualdehyde <=> Toluate. p-Tolualdehyde + NADP+ + H2O <=> Toluate + NADPH + H+ (R05289, EC 1.2.1.28). Catalysed by benzaldehyde dehydrogenase (NAD): N6Q81_03020.
* 2-Methylbenzaldehyde <=> o-Toluate. 2-Methylbenzaldehyde + NADP+ + H2O <=> o-Toluate + NADPH + H+ (R05663, EC 1.2.1.28). Catalysed by benzaldehyde dehydrogenase (NAD): N6Q81_03020.
* 3-Methylbenzaldehyde <=> m-Methylbenzoate. 3-Methylbenzaldehyde + NADP+ + H2O <=> m-Methylbenzoate + NADPH + H+ (R05664, EC 1.2.1.28). Catalysed by benzaldehyde dehydrogenase (NAD): N6Q81_03020.
* Phenylacetic acid <=> Phenylacetyl-CoA. ATP + Phenylacetic acid + CoA <=> AMP + Diphosphate + Phenylacetyl-CoA (R02539, EC 6.2.1.30). Catalysed by phenylacetate-CoA ligase: paaF (N6Q81_02840).
* Phenylacetyl-CoA <=> 2-(1,2-Epoxy-1,2-dihydrophenyl)acetyl-CoA. Phenylacetyl-CoA + Oxygen + NADPH + H+ <=> 2-(1,2-Epoxy-1,2-dihydrophenyl)acetyl-CoA + H2O + NADP+ (R09838, EC 1.14.13.149). Catalysed by ring-1,2-phenylacetyl-CoA epoxidase subunit PaaA: paaA (N6Q81_00680), paaA (N6Q81_02830); ring-1,2-phenylacetyl-CoA epoxidase subunit PaaB: paaB (N6Q81_00675), paaB (N6Q81_02825); ring-1,2-phenylacetyl-CoA epoxidase subunit PaaC: paaC (N6Q81_00670), paaC (N6Q81_02820); ring-1,2-phenylacetyl-CoA epoxidase subunit PaaD: paaJ (N6Q81_02815); ring-1,2-phenylacetyl-CoA epoxidase subunit PaaE: paaK (N6Q81_02810).
* (Z)-But-2-ene-1,2,3-tricarboxylate <=> (2S,3R)-3-Hydroxybutane-1,2,3-tricarboxylate. (2S,3R)-3-Hydroxybutane-1,2,3-tricarboxylate <=> (Z)-But-2-ene-1,2,3-tricarboxylate + H2O (R04425, EC 4.2.1.99). Catalysed by aconitate hydratase A / 2-methylisocitrate dehydratase: acnA.
* 4-Methyl-2-oxopentanoate + Thiamin diphosphate <=> 3-Methyl-1-hydroxybutyl-ThPP + CO2 (R07601, EC 1.2.4.4). Catalysed by 2-oxoisovalerate dehydrogenase E1 component subunit alpha: pdhA (N6Q81_17880), pdhA (N6Q81_17960).
* 3-Methyl-1-hydroxybutyl-ThPP + Enzyme N6-(lipoyl)lysine <=> [Dihydrolipoyllysine-residue (2-methylpropanoyl)transferase] S-(3-methylbutanoyl)dihydrolipoyllysine + Thiamin diphosphate (R07602, EC 1.2.4.4). Catalysed by 2-oxoisovalerate dehydrogenase E1 component subunit alpha: pdhA.
* [Dihydrolipoyllysine-residue (2-methylpropanoyl)transferase] S-(3-methylbutanoyl)dihydrolipoyllysine <=> 3-Methylbutanoyl-CoA + Enzyme N6-(dihydrolipoyl)lysine. 3-Methylbutanoyl-CoA + Enzyme N6-(dihydrolipoyl)lysine <=> CoA + [Dihydrolipoyllysine-residue (2-methylpropanoyl)transferase] S-(3-methylbutanoyl)dihydrolipoyllysine (R04097, EC 2.3.1.168). Catalysed by 2-oxoisovalerate dehydrogenase E2 component (dihydrolipoyl transacylase): N6Q81_17970.
* (S)-3-Hydroxy-3-methylglutaryl-CoA <=> Acetoacetate. (S)-3-Hydroxy-3-methylglutaryl-CoA <=> Acetyl-CoA + Acetoacetate (R01360, EC 4.1.3.4). Catalysed by hydroxymethylglutaryl-CoA lyase: N6Q81_13015.
* D-Mannose 1-phosphate <=> GDP-mannose. GTP + D-Mannose 1-phosphate <=> Diphosphate + GDP-mannose (R00885, EC 2.7.7.13). Catalysed by mannose-1-phosphate guanylyltransferase: N6Q81_03430.
* D-Glyceraldehyde 3-phosphate + Pyruvate <=> 1-Deoxy-D-xylulose 5-phosphate. Pyruvate + D-Glyceraldehyde 3-phosphate <=> 1-Deoxy-D-xylulose 5-phosphate + CO2 (R05636, EC 2.2.1.7). Catalysed by 1-deoxy-D-xylulose-5-phosphate synthase: dxs (N6Q81_26570), dxs (N6Q81_29635).
* 1-Deoxy-D-xylulose 5-phosphate <=> 2-C-Methyl-D-erythritol 4-phosphate. 2-C-Methyl-D-erythritol 4-phosphate + NADP+ <=> 1-Deoxy-D-xylulose 5-phosphate + NADPH + H+ (R05688, EC 1.1.1.267). Catalysed by 1-deoxy-D-xylulose-5-phosphate reductoisomerase: dxr (N6Q81_25435).
* Pyruvate <=> L-Alanine. L-Alanine + 2-Oxoglutarate <=> Pyruvate + L-Glutamate (R00258, EC 2.6.1.2). Catalysed by alanine-synthesizing transaminase: N6Q81_22385.
* Anthraniloyl-CoA <=> 2-Methylquinolin-4-ol. Anthraniloyl-CoA + 2 Malonyl-CoA <=> 2-Methylquinolin-4-ol + 3 CO2 + 3 CoA (R12049, EC 2.3.1.-). Catalysed by acyl carrier protein: N6Q81_11270, N6Q81_34605.
* Indoleglycerol phosphate <=> Indole. Indoleglycerol phosphate <=> Indole + D-Glyceraldehyde 3-phosphate (R02340, EC 4.2.1.20). Catalysed by tryptophan synthase alpha chain: trpA.
* 3-Methyl-2-oxobutanoic acid <=> 2-Dehydropantoate. 5,10-Methylenetetrahydrofolate + 3-Methyl-2-oxobutanoic acid + H2O <=> Tetrahydrofolate + 2-Dehydropantoate (R01226, EC 2.1.2.11). Catalysed by 3-methyl-2-oxobutanoate hydroxymethyltransferase: panB (N6Q81_10690).
* Protomycinolide IV <=> Mycinamicin VIII. dTDP-D-desosamine + Protomycinolide IV <=> Mycinamicin VIII + dTDP (R10876, EC 2.4.1.-). Catalysed by protomycinolide IV desosaminyltransferase: N6Q81_30175.
* 2-Dehydro-3-deoxy-D-arabino-heptonate 7-phosphate <=> 3-Dehydroquinate. 2-Dehydro-3-deoxy-D-arabino-heptonate 7-phosphate <=> 3-Dehydroquinate + Orthophosphate (R03083, EC 4.2.3.4). Catalysed by 3-dehydroquinate synthase: aroB (N6Q81_06865).
* 3-Dehydroquinate <=> 3-Dehydroshikimate. 3-Dehydroquinate <=> 3-Dehydroshikimate + H2O (R03084, EC 4.2.1.10). Catalysed by 3-dehydroquinate dehydratase II: aroQ (N6Q81_09335).
* Shikimate 3-phosphate <=> 5-O-(1-Carboxyvinyl)-3-phosphoshikimate. Phosphoenolpyruvate + Shikimate 3-phosphate <=> Orthophosphate + 5-O-(1-Carboxyvinyl)-3-phosphoshikimate (R03460, EC 2.5.1.19). Catalysed by 3-phosphoshikimate 1-carboxyvinyltransferase: aroA (N6Q81_23335).
* 5-O-(1-Carboxyvinyl)-3-phosphoshikimate <=> Chorismate. 5-O-(1-Carboxyvinyl)-3-phosphoshikimate <=> Chorismate + Orthophosphate (R01714, EC 4.2.3.5). Catalysed by chorismate synthase: aroC (N6Q81_06875).
* Acetyl phosphate <=> Acetyl-CoA. Acetyl-CoA + Orthophosphate <=> CoA + Acetyl phosphate (R00230, EC 2.3.1.8). Catalysed by phosphate acetyltransferase: pta (N6Q81_24190).
* Acetate <=> Acetyl-CoA. ATP + Acetate + CoA <=> AMP + Diphosphate + Acetyl-CoA (R00235, EC 6.2.1.1). Catalysed by acetyl-CoA synthetase: acs (N6Q81_19095), ibuL (N6Q81_27550).
* 2-Oxo-3-hydroxy-4-phosphobutanoate <=> O-Phospho-4-hydroxy-L-threonine. O-Phospho-4-hydroxy-L-threonine + 2-Oxoglutarate <=> 2-Oxo-3-hydroxy-4-phosphobutanoate + L-Glutamate (R05085, EC 2.6.1.52). Catalysed by phosphoserine aminotransferase: serC.
* L-Lysine <=> Cadaverine. L-Lysine <=> Cadaverine + CO2 (R00462, EC 4.1.1.18). Catalysed by lysine decarboxylase: desA (N6Q81_13035).
* Adenosine <=> Inosine. Adenosine + H2O <=> Inosine + Ammonia (R01560, EC 3.5.4.4). Catalysed by adenosine deaminase: N6Q81_03945; purine-nucleoside/S-methyl-5'-thioadenosine phosphorylase / adenosine deaminase: pgeF.
* Inosine <=> Hypoxanthine. Inosine + Orthophosphate <=> Hypoxanthine + alpha-D-Ribose 1-phosphate (R01863, EC 2.4.2.1). Catalysed by purine-nucleoside/S-methyl-5'-thioadenosine phosphorylase / adenosine deaminase: pgeF.
* Hypoxanthine <=> Xanthine. Hypoxanthine + NAD+ + H2O <=> Xanthine + NADH + H+ (R01768, EC 1.17.1.4). Catalysed by xanthine dehydrogenase YagS FAD-binding subunit: N6Q81_31605; xanthine dehydrogenase YagT iron-sulfur-binding subunit: N6Q81_31610.
* Thiamin monophosphate <=> Thiamine. Thiamin monophosphate + H2O <=> Thiamine + Orthophosphate (R02135, EC 3.1.3.100). Catalysed by ribosome biogenesis GTPase / thiamine phosphate phosphatase: rsgA (N6Q81_23330), rsgA (N6Q81_27330).
* 5,6-Dihydrouracil <=> 3-Ureidopropionate. 5,6-Dihydrouracil + H2O <=> 3-Ureidopropionate (R02269, EC 3.5.2.2). Catalysed by dihydropyrimidinase: hydA (N6Q81_28080).
* (R)-5,6-Dihydrothymine <=> (R)-3-Ureidoisobutyrate. (R)-5,6-Dihydrothymine + H2O <=> (R)-3-Ureidoisobutyrate (R03055, EC 3.5.2.2). Catalysed by dihydropyrimidinase: hydA.
* Orotate + 5-Phospho-alpha-D-ribose 1-diphosphate <=> Orotidine 5'-phosphate. Orotidine 5'-phosphate + Diphosphate <=> Orotate + 5-Phospho-alpha-D-ribose 1-diphosphate (R01870, EC 2.4.2.10). Catalysed by orotate phosphoribosyltransferase: pyrE (N6Q81_18705).
* Orotidine 5'-phosphate <=> UMP. Orotidine 5'-phosphate <=> UMP + CO2 (R00965, EC 4.1.1.23). Catalysed by orotidine-5'-phosphate decarboxylase: pyrF (N6Q81_06790).
* L-Histidine <=> Urocanate. L-Histidine <=> Urocanate + Ammonia (R01168, EC 4.3.1.3). Catalysed by histidine ammonia-lyase: hutH (N6Q81_22170).
* 4-Imidazolone-5-propanoate <=> N-Formimino-L-glutamate. 4-Imidazolone-5-propanoate + H2O <=> N-Formimino-L-glutamate (R02288, EC 3.5.2.7). Catalysed by imidazolonepropionase: hutI (N6Q81_14360).
* (S)-Malate <=> Glyoxylate. (S)-Malate + CoA <=> Acetyl-CoA + H2O + Glyoxylate (R00472, EC 2.3.3.9). Catalysed by malate synthase: aceB (N6Q81_27675).
* (2S)-Lactyl-2-diphospho-5'-guanosine + 7,8-Didemethyl-8-hydroxy-5-deazariboflavin <=> Coenzyme F420-0. 7,8-Didemethyl-8-hydroxy-5-deazariboflavin + (2S)-Lactyl-2-diphospho-5'-guanosine <=> Coenzyme F420-0 + GMP (R09398, EC 2.7.8.28). Catalysed by LPPG:FO 2-phospho-L-lactate transferase: cofD (N6Q81_14210).
* 7,8-Diaminononanoate <=> Dethiobiotin. ATP + 7,8-Diaminononanoate + CO2 <=> ADP + Orthophosphate + Dethiobiotin (R03182, EC 6.3.3.3). Catalysed by dethiobiotin synthetase: bioD (N6Q81_05725).
* Dethiobiotin <=> Biotin. Dethiobiotin + Sulfur donor + 2 S-Adenosyl-L-methionine + 2 e- + 2 H+ <=> Biotin + 2 L-Methionine + 2 5'-Deoxyadenosine (R01078, EC 2.8.1.6). Catalysed by biotin synthase: bioB (N6Q81_05715).
* 3-[(1-Carboxyvinyl)oxy]benzoate <=> 6-Amino-6-deoxyfutalosine. S-Adenosyl-L-methionine + 3-[(1-Carboxyvinyl)oxy]benzoate + H2O <=> 6-Amino-6-deoxyfutalosine + L-Methionine + HCO3- (R10667, EC 2.5.1.120). Catalysed by aminodeoxyfutalosine synthase: mqnE (N6Q81_20120).
* Dehypoxanthine futalosine <=> Cyclic dehypoxanthine futalosine. Dehypoxanthine futalosine + S-Adenosyl-L-methionine <=> Cyclic dehypoxanthine futalosine + 5'-Deoxyadenosine + L-Methionine (R08588, EC 1.21.98.1). Catalysed by cyclic dehypoxanthinyl futalosine synthase: mqnC (N6Q81_20370).
* D-Fructose 6-phosphate <=> D-Glucosamine 6-phosphate. L-Glutamine + D-Fructose 6-phosphate <=> L-Glutamate + D-Glucosamine 6-phosphate (R00768, EC 2.6.1.16). Catalysed by glutamine---fructose-6-phosphate transaminase (isomerizing): glmS (N6Q81_13075), glmS (N6Q81_21195).
* Homogentisate <=> 4-Maleylacetoacetate. Homogentisate + Oxygen <=> 4-Maleylacetoacetate (R02519, EC 1.13.11.5). Catalysed by homogentisate 1,2-dioxygenase: hmgA (N6Q81_08005).
* (R)-Pantoate + beta-Alanine <=> Pantothenate. ATP + (R)-Pantoate + beta-Alanine <=> AMP + Diphosphate + Pantothenate (R02473, EC 6.3.2.1). Catalysed by pantoate--beta-alanine ligase: panC (N6Q81_19470).
* 3-Oxopropanoate <=> Acetyl-CoA. 3-Oxopropanoate + CoA + NAD+ <=> Acetyl-CoA + CO2 + NADH + H+ (R00705, EC 1.2.1.18, 1.2.1.27). Catalysed by malonate-semialdehyde dehydrogenase (acetylating) / methylmalonate-semialdehyde dehydrogenase: mmsA (N6Q81_12750).
* 3-Oxopropanoate <=> Acetyl-CoA. 3-Oxopropanoate + CoA + NADP+ <=> Acetyl-CoA + CO2 + NADPH + H+ (R00706, EC 1.2.1.18). Catalysed by malonate-semialdehyde dehydrogenase (acetylating) / methylmalonate-semialdehyde dehydrogenase: mmsA.
* (S)-DNPA <=> 6-Deoxydihydrokalafungin (R06695). Catalysed by enoyl reductase: N6Q81_22545.
* Sarcosine <=> Glycine. Sarcosine + H2O + Oxygen <=> Glycine + Formaldehyde + Hydrogen peroxide (R00610, EC 1.5.3.1). Catalysed by sarcosine oxidase: solA (N6Q81_06420).
* 8-Amino-7-(carboxyamino)nonanoate <=> Dethiobiotin. 8-Amino-7-(carboxyamino)nonanoate + ATP <=> Dethiobiotin + ADP + Orthophosphate (R12934, EC 6.3.3.3). Catalysed by dethiobiotin synthetase: bioD.
* dTDP-glucose <=> dTDP-4-oxo-6-deoxy-D-glucose. dTDP-glucose <=> dTDP-4-oxo-6-deoxy-D-glucose + H2O (R06513, EC 4.2.1.46). Catalysed by dTDP-glucose 4,6-dehydratase: rfbB (N6Q81_30190).
* N-Acetylputrescine <=> N4-Acetylaminobutanal. N-Acetylputrescine + H2O + Oxygen <=> N4-Acetylaminobutanal + Ammonia + Hydrogen peroxide (R04025, EC 1.4.3.4). Catalysed by monoamine oxidase: N6Q81_01360.
* 2-Oxo-2,3-dihydrofuran-5-acetate <=> 3-Oxoadipate. 2-Oxo-2,3-dihydrofuran-5-acetate + H2O <=> 3-Oxoadipate (R02991, EC 3.1.1.24). Catalysed by 3-oxoadipate enol-lactonase: pcaD (N6Q81_01995).
* cis-4-Hydroxy-D-proline <=> 1-Pyrroline-4-hydroxy-2-carboxylate. cis-4-Hydroxy-D-proline + Acceptor <=> 1-Pyrroline-4-hydroxy-2-carboxylate + Reduced acceptor (R11428, EC 1.5.99.-). Catalysed by D-hydroxyproline dehydrogenase subunit beta: N6Q81_30070.
* (S)-1-Pyrroline-5-carboxylate <=> L-Proline. L-Proline + NAD+ <=> (S)-1-Pyrroline-5-carboxylate + NADH + H+ (R01248, EC 1.5.1.2). Catalysed by pyrroline-5-carboxylate reductase: proC.
* 4-Aminobutanoate <=> Succinate semialdehyde. 4-Aminobutanoate + 2-Oxoglutarate <=> Succinate semialdehyde + L-Glutamate (R01648, EC 2.6.1.19). Catalysed by 4-aminobutyrate aminotransferase / (S)-3-amino-2-methylpropionate transaminase / 5-aminovalerate transaminase: gabT.
* Benzaldehyde <=> Benzoate. Benzaldehyde + NAD+ + H2O <=> Benzoate + NADH + H+ (R01419, EC 1.2.1.28). Catalysed by benzaldehyde dehydrogenase (NAD): N6Q81_03020.
* L-Arogenate <=> L-Phenylalanine. L-Arogenate <=> L-Phenylalanine + H2O + CO2 (R00691, EC 4.2.1.51). Catalysed by prephenate dehydratase: pheA.
* O-Acetyl-L-serine + Hydrogen sulfide <=> L-Cysteine. O-Acetyl-L-serine + Hydrogen sulfide <=> L-Cysteine + Acetate (R00897, EC 2.5.1.47). Catalysed by cysteine synthase: N6Q81_17695.
* Starch <=> D-Glucose 1-phosphate. Starch + Orthophosphate <=> Amylose + D-Glucose 1-phosphate (R02111, EC 2.4.1.1). Catalysed by 4-alpha-glucanotransferase: malQ (N6Q81_12440).
* D-Glucose 1-phosphate <=> D-Glucose 6-phosphate (R08639, EC 5.4.2.2). Catalysed by phosphoglucomutase: pgm.
* Hexadecanoic acid <=> Palmitoyl-CoA. ATP + Hexadecanoic acid + CoA <=> AMP + Palmitoyl-CoA + Diphosphate (R01280, EC 6.2.1.3). Catalysed by long-chain-fatty-acid---CoA ligase: N6Q81_20170, N6Q81_29810.
* Ubiquinone + NADH + H+ => Ubiquinol + NAD+. Ubiquinone + NADH + H+ + 4 H+ <=> Ubiquinol + NAD+ + 4 H+ (R11945, EC 7.1.1.2). Catalysed by NADH-quinone oxidoreductase subunit A: N6Q81_20655; NADH-quinone oxidoreductase subunit E: nuoE (N6Q81_20440); NADH-quinone oxidoreductase subunit K: nuoK (N6Q81_20470), nuoK (N6Q81_20690).
* D-Ribose 5-phosphate + D-Glyceraldehyde 3-phosphate + L-Glutamine <=> Pyridoxal phosphate. D-Ribose 5-phosphate + D-Glyceraldehyde 3-phosphate + L-Glutamine <=> Pyridoxal phosphate + L-Glutamate + 3 H2O + Orthophosphate (R10089, EC 4.3.3.6). Catalysed by pyridoxal 5'-phosphate synthase pdxS subunit: pdxS (N6Q81_07000); pyridoxal 5'-phosphate synthase pdxT subunit: pdxT (N6Q81_06995).
* 3-Oxostearoyl-[acp] <=> (3R)-3-Hydroxyoctadecanoyl-[acyl-carrier protein]. 3-Oxostearoyl-[acp] + NADPH + H+ <=> (3R)-3-Hydroxyoctadecanoyl-[acyl-carrier protein] + NADP+ (R07763, EC 1.1.1.100). Catalysed by 3-oxoacyl-[acyl-carrier protein] reductase: N6Q81_20930.
* Retinol <=> Retinal. Retinol + NAD+ <=> Retinal + NADH + H+ (R02124, EC 1.1.1.1). Catalysed by alcohol dehydrogenase, propanol-preferring: adhP (N6Q81_00455).
* Hexadecanoyl-[acp] <=> Hexadecenoyl-[acyl-carrier protein]. Hexadecanoyl-[acp] + 2 Reduced ferredoxin + Oxygen + 2 H+ <=> Hexadecenoyl-[acyl-carrier protein] + 2 Oxidized ferredoxin + 2 H2O (R08161, EC 1.14.19.2). Catalysed by acyl-[acyl-carrier protein] desaturase: N6Q81_29385.
* Butanoyl-CoA <=> Crotonoyl-CoA. Butanoyl-CoA + NADP+ <=> Crotonoyl-CoA + NADPH + H+ (R09738, EC 1.3.1.86). Catalysed by crotonyl-CoA reductase: ccrA (N6Q81_28290).
* 3-Oxopropanoate <=> beta-Alanine. beta-Alanine + 2-Oxoglutarate <=> 3-Oxopropanoate + L-Glutamate (R00908, EC 2.6.1.19). Catalysed by 4-aminobutyrate aminotransferase / (S)-3-amino-2-methylpropionate transaminase / 5-aminovalerate transaminase: gabT.
* Propanoyl-CoA <=> Propanoyl phosphate. Propanoyl-CoA + Orthophosphate <=> Propanoyl phosphate + CoA (R00921, EC 2.3.1.8). Catalysed by phosphate acetyltransferase: pta.
* Propanoyl-CoA <=> Enzyme N6-(S-propyldihydrolipoyl)lysine. Propanoyl-CoA + Enzyme N6-(dihydrolipoyl)lysine <=> CoA + Enzyme N6-(S-propyldihydrolipoyl)lysine (R10998, EC 2.3.1.168). Catalysed by 2-oxoisovalerate dehydrogenase E2 component (dihydrolipoyl transacylase): N6Q81_17970.
* 2,5-Dichloro-4-oxohex-2-enedioate <=> 2,5-Dichloro-carboxymethylenebut-2-en-4-olide. 2,5-Dichloro-carboxymethylenebut-2-en-4-olide + H2O <=> 2,5-Dichloro-4-oxohex-2-enedioate (R06835, EC 3.1.1.45). Catalysed by carboxymethylenebutenolidase: N6Q81_03510.
* L-Glutamate <=> L-Glutamine. L-Glutamine + H2O <=> L-Glutamate + Ammonia (R00256, EC 3.5.1.2, 6.3.5.5). Catalysed by carbamoyl-phosphate synthase large subunit: carB; carbamoyl-phosphate synthase small subunit: carA; phosphoribosylformylglycinamidine synthase subunit PurQ / glutaminase: purQ.
* Glyoxylate <=> 2-Hydroxy-3-oxopropanoate. 2 Glyoxylate <=> 2-Hydroxy-3-oxopropanoate + CO2 (R00013, EC 4.1.1.47). Catalysed by tartronate-semialdehyde synthase: gcl (N6Q81_27565).
* L-Threonine <=> L-2-Amino-3-oxobutanoic acid. L-Threonine + NAD+ <=> L-2-Amino-3-oxobutanoic acid + NADH + H+ (R01465, EC 1.1.1.103). Catalysed by threonine 3-dehydrogenase: tdh (N6Q81_29700).
* Acetate <=> Acetyl adenylate. ATP + Acetate <=> Diphosphate + Acetyl adenylate (R00316, EC 6.2.1.1). Catalysed by acetyl-CoA synthetase: acs, ibuL.
* Acetyl adenylate <=> Acetyl-CoA. Acetyl adenylate + CoA <=> AMP + Acetyl-CoA (R00236, EC 6.2.1.1). Catalysed by acetyl-CoA synthetase: acs, ibuL.
* Acetaldehyde <=> Acetate. Acetaldehyde + NADP+ + H2O <=> Acetate + NADPH + H+ (R00711, EC 1.2.1.-). Catalysed by aldehyde dehydrogenase: N6Q81_05385.
* Pyruvate <=> Acetyl-CoA. Pyruvate + CoA + NAD+ <=> Acetyl-CoA + CO2 + NADH + H+ (R00209, EC 1.2.1.104). Catalysed by pyruvate dehydrogenase E1 component: aceE (N6Q81_10400), aceE (N6Q81_11210).
* Pyruvate <=> Acetyl-CoA. Acetyl-CoA + Formate <=> CoA + Pyruvate (R00212, EC 2.3.1.54). Catalysed by formate C-acetyltransferase: pflB (N6Q81_00500).
* Phosphoenolpyruvate <=> Pyruvate. Nucleoside triphosphate + Pyruvate <=> NDP + Phosphoenolpyruvate (R02320, EC 2.7.1.40). Catalysed by pyruvate kinase: pyk.
* Enolpyruvoyl-2-diphospho-5'-guanosine <=> Dehydro coenzyme F420-0. Enolpyruvoyl-2-diphospho-5'-guanosine + 7,8-Didemethyl-8-hydroxy-5-deazariboflavin <=> GMP + Dehydro coenzyme F420-0 (R12648, EC 2.7.8.28). Catalysed by LPPG:FO 2-phospho-L-lactate transferase: cofD.
* D-Glutamate <=> D-Glutamine. D-Glutamine + H2O <=> D-Glutamate + Ammonia (R01579, EC 3.5.1.2). Catalysed by phosphoribosylformylglycinamidine synthase subunit PurQ / glutaminase: purQ.
* trans,trans-Farnesyl diphosphate <=> (1E,4S,5E,7R)-Germacra-1(10),5-dien-11-ol. trans,trans-Farnesyl diphosphate + H2O <=> (1E,4S,5E,7R)-Germacra-1(10),5-dien-11-ol + Diphosphate (R07647, EC 4.2.3.22). Catalysed by germacradienol/geosmin synthase: N6Q81_26935.
* (S)-Methylmalonate semialdehyde <=> Propanoyl-CoA. (S)-Methylmalonate semialdehyde + CoA + NAD+ <=> Propanoyl-CoA + CO2 + NADH + H+ (R00935, EC 1.2.1.27). Catalysed by malonate-semialdehyde dehydrogenase (acetylating) / methylmalonate-semialdehyde dehydrogenase: mmsA.
* (S)-Methylmalonate semialdehyde <=> L-3-Aminoisobutanoate. L-3-Aminoisobutanoate + 2-Oxoglutarate <=> (S)-Methylmalonate semialdehyde + L-Glutamate (R04188, EC 2.6.1.22). Catalysed by 4-aminobutyrate aminotransferase / (S)-3-amino-2-methylpropionate transaminase / 5-aminovalerate transaminase: gabT.
* 2-Methylpropanoyl-CoA <=> [Dihydrolipoyllysine-residue (2-methylpropanoyl)transferase] S-(2-methylpropanoyl)dihydrolipoyllysine. 2-Methylpropanoyl-CoA + Enzyme N6-(dihydrolipoyl)lysine <=> CoA + [Dihydrolipoyllysine-residue (2-methylpropanoyl)transferase] S-(2-methylpropanoyl)dihydrolipoyllysine (R02662, EC 2.3.1.168). Catalysed by 2-oxoisovalerate dehydrogenase E2 component (dihydrolipoyl transacylase): N6Q81_17970.
* 2-Phenylacetamide <=> Phenylacetic acid. 2-Phenylacetamide + H2O <=> Phenylacetic acid + Ammonia (R02540, EC 3.5.1.4). Catalysed by amidase: N6Q81_02395.
* Maleylpyruvate <=> 3-Fumarylpyruvate (R03868, EC 5.2.1.4). Catalysed by maleylpyruvate isomerase: N6Q81_09325.
* L-Phenylalanine <=> 2-Phenylacetamide. L-Phenylalanine + Oxygen <=> 2-Phenylacetamide + CO2 (R00698, EC 1.11.1.21). Catalysed by catalase-peroxidase: katG (N6Q81_32320).
* Mandelonitrile <=> Prunasin. Prunasin + H2O <=> Mandelonitrile + D-Glucose (R02558, EC 3.2.1.21). Catalysed by beta-glucosidase: N6Q81_11295, N6Q81_25385; beta-glucosidase: N6Q81_02480, N6Q81_13125.
* Prunasin <=> Amygdalin. Prunasin + D-Glucose <=> Amygdalin + H2O (R02985, EC 3.2.1.21). Catalysed by beta-glucosidase: N6Q81_11295, N6Q81_25385; beta-glucosidase: N6Q81_02480, N6Q81_13125.
* Quercetin <=> Isoquercitrin. Isoquercitrin + H2O <=> Quercetin + beta-D-Glucose (R13065, EC 3.2.1.21). Catalysed by beta-glucosidase: N6Q81_11295, N6Q81_25385; beta-glucosidase: N6Q81_02480, N6Q81_13125.
* 4-Coumaryl alcohol <=> p-Hydroxyphenyl lignin (R04007, EC 1.11.1.21). Catalysed by catalase-peroxidase: katG.
* Coniferyl alcohol <=> Guaiacyl lignin (R02596, EC 1.11.1.21). Catalysed by catalase-peroxidase: katG.
* Sinapyl alcohol <=> Syringyl lignin (R03919, EC 1.11.1.21). Catalysed by catalase-peroxidase: katG.
* Itaconate <=> Itaconyl-CoA. ATP + Itaconate + CoA <=> ADP + Orthophosphate + Itaconyl-CoA (R02404, EC 6.2.1.5). Catalysed by succinyl-CoA synthetase alpha subunit: sucD; succinyl-CoA synthetase beta subunit: sucC.
* 2-Deoxy-5-keto-D-gluconic acid 6-phosphate <=> 2-Deoxy-5-keto-D-gluconic acid. 2-Deoxy-5-keto-D-gluconic acid + ATP <=> 2-Deoxy-5-keto-D-gluconic acid 6-phosphate + ADP (R05661, EC 2.7.1.92). Catalysed by 5-dehydro-2-deoxygluconokinase: iolC (N6Q81_29875).
* GTP <=> Guanosine 3'-diphosphate 5'-triphosphate. ATP + GTP <=> AMP + Guanosine 3'-diphosphate 5'-triphosphate (R00429, EC 2.7.6.5). Catalysed by GTP diphosphokinase / guanosine-3',5'-bis(diphosphate) 3'-diphosphatase: N6Q81_25840.
* Guanosine 3',5'-bis(diphosphate) <=> GDP. Guanosine 3',5'-bis(diphosphate) + H2O <=> GDP + Diphosphate (R00336, EC 3.1.7.2). Catalysed by GTP diphosphokinase / guanosine-3',5'-bis(diphosphate) 3'-diphosphatase: N6Q81_25840.
* GDP <=> GTP. GTP + Pyruvate <=> GDP + Phosphoenolpyruvate (R00430, EC 2.7.1.40). Catalysed by pyruvate kinase: pyk.
* GTP <=> 3',5'-Cyclic GMP. GTP <=> 3',5'-Cyclic GMP + Diphosphate (R00434, EC 4.6.1.1). Catalysed by adenylate cyclase: N6Q81_22155.
* Guanine <=> GMP. GMP + Diphosphate <=> Guanine + 5-Phospho-alpha-D-ribose 1-diphosphate (R01229, EC 2.4.2.8). Catalysed by hypoxanthine phosphoribosyltransferase: hpt (N6Q81_19355).
* Xanthine <=> Xanthosine 5'-phosphate. Xanthosine 5'-phosphate + Diphosphate <=> Xanthine + 5-Phospho-alpha-D-ribose 1-diphosphate (R02142, EC 2.4.2.8). Catalysed by hypoxanthine phosphoribosyltransferase: hpt.
* dGTP <=> dGMP. dGTP + H2O <=> dGMP + Diphosphate (R01855, EC 3.6.1.-). Catalysed by XTP/dITP diphosphohydrolase: rdgB (N6Q81_13600).
* dGTP <=> Deoxyguanosine. dGTP + H2O <=> Deoxyguanosine + Triphosphate (R01856, EC 3.1.5.1). Catalysed by dGTPase: N6Q81_11580.
* Tetrahydrofolate <=> 10-Formyltetrahydrofolate. 10-Formyltetrahydrofolate + H2O <=> Formate + Tetrahydrofolate (R00944, EC 3.5.1.10). Catalysed by formyltetrahydrofolate deformylase: purU (N6Q81_15325).
* Tetrahydrofolate <=> 5,10-Methenyltetrahydrofolate. 5'-Phosphoribosylglycinamide + 5,10-Methenyltetrahydrofolate + H2O <=> 5'-Phosphoribosyl-N-formylglycinamide + Tetrahydrofolate (R04326, EC 2.1.2.2). Catalysed by phosphoribosylglycinamide formyltransferase 1: purN.
* Adenylyl sulfate <=> P1,P4-Bis(5'-adenosyl)tetraphosphate. Adenylyl sulfate + ATP <=> Sulfate + P1,P4-Bis(5'-adenosyl)tetraphosphate (R01618, EC 2.7.7.53). Catalysed by ATP adenylyltransferase: N6Q81_07035.
* Adenosine <=> Adenine. Adenosine + Orthophosphate <=> Adenine + alpha-D-Ribose 1-phosphate (R01561, EC 2.4.2.1). Catalysed by purine-nucleoside/S-methyl-5'-thioadenosine phosphorylase / adenosine deaminase: pgeF.
* P1,P4-Bis(5'-adenosyl)tetraphosphate <=> ADP. ADP + ATP <=> Orthophosphate + P1,P4-Bis(5'-adenosyl)tetraphosphate (R00126, EC 2.7.7.53). Catalysed by ATP adenylyltransferase: N6Q81_07035.
* ATP <=> 3',5'-Cyclic AMP. ATP <=> 3',5'-Cyclic AMP + Diphosphate (R00089, EC 4.6.1.1). Catalysed by adenylate cyclase: N6Q81_22155.
* dATP <=> dADP. dATP + Pyruvate <=> dADP + Phosphoenolpyruvate (R01138, EC 2.7.1.40). Catalysed by pyruvate kinase: pyk.
* Deoxyadenosine <=> Deoxyinosine. Deoxyadenosine + H2O <=> Deoxyinosine + Ammonia (R02556, EC 3.5.4.4). Catalysed by adenosine deaminase: N6Q81_03945.
* Cob(I)yrinate a,c diamide <=> Adenosyl cobyrinate a,c diamide. Cob(I)yrinate a,c diamide + ATP <=> Adenosyl cobyrinate a,c diamide + Triphosphate (R05220, EC 2.5.1.17). Catalysed by cob(I)alamin adenosyltransferase: cobO.
* IMP <=> Hypoxanthine. IMP + Diphosphate <=> Hypoxanthine + 5-Phospho-alpha-D-ribose 1-diphosphate (R01132, EC 2.4.2.8). Catalysed by hypoxanthine phosphoribosyltransferase: hpt.
* Dimethylallyl diphosphate <=> tRNA containing 6-isopentenyladenosine. Dimethylallyl diphosphate + tRNA adenine <=> Diphosphate + tRNA containing 6-isopentenyladenosine (R01122, EC 2.5.1.75). Catalysed by tRNA dimethylallyltransferase: miaA (N6Q81_25825).
* 3-Methyl-2-oxobutanoic acid <=> L-Valine. L-Valine + Pyruvate <=> 3-Methyl-2-oxobutanoic acid + L-Alanine (R01215, EC 2.6.1.66). Catalysed by alanine-synthesizing transaminase: N6Q81_22385.
* 3-Methyl-2-oxobutanoic acid <=> [Dihydrolipoyllysine-residue (2-methylpropanoyl)transferase] S-(2-methylpropanoyl)dihydrolipoyllysine. 3-Methyl-2-oxobutanoic acid + Enzyme N6-(lipoyl)lysine <=> [Dihydrolipoyllysine-residue (2-methylpropanoyl)transferase] S-(2-methylpropanoyl)dihydrolipoyllysine + CO2 (R01701, EC 1.2.4.4). Catalysed by 2-oxoisovalerate dehydrogenase E1 component subunit alpha: pdhA.
* 2-Oxobutanoate <=> Propanoyl-CoA. 2-Oxobutanoate + CoA <=> Propanoyl-CoA + Formate (R06987, EC 2.3.1.54). Catalysed by formate C-acetyltransferase: pflB.
* 2-Oxobutanoate <=> 2-(alpha-Hydroxypropyl)thiamine diphosphate. 2-Oxobutanoate + Thiamin diphosphate <=> 2-(alpha-Hydroxypropyl)thiamine diphosphate + CO2 (R10996, EC 1.2.4.4). Catalysed by 2-oxoisovalerate dehydrogenase E1 component subunit alpha: pdhA.
* 2-(alpha-Hydroxypropyl)thiamine diphosphate <=> Enzyme N6-(S-propyldihydrolipoyl)lysine. 2-(alpha-Hydroxypropyl)thiamine diphosphate + Enzyme N6-(lipoyl)lysine <=> Enzyme N6-(S-propyldihydrolipoyl)lysine + Thiamin diphosphate (R10997, EC 1.2.4.4). Catalysed by 2-oxoisovalerate dehydrogenase E1 component subunit alpha: pdhA.
